# Cardiolipin Biosynthesis CL(15:0/15:0/19:0/a-25:0) (SMP0204444)

Organism: Homo sapiens
Category: Metabolite Pathway / Metabolic

## Description
Cardiolipin (CL) is an important component of the inner mitochondrial membrane where it constitutes about 20% of the total lipid composition. It is essential for the optimal function of numerous enzymes that are involved in mitochondrial energy metabolism (Wikipedia). Cardiolipin biosynthesis occurs mainly in the mitochondria, but there also exists an alternative synthesis route for CDP-diacylglycerol that takes place in the endoplasmic reticulum. This second route may supplement this pathway. All membrane-localized enzymes are coloured dark green in the image. First, dihydroxyacetone phosphate (or glycerone phosphate) from glycolysis is used by the cytosolic enzyme glycerol-3-phosphate dehydrogenase [NAD(+)] to synthesize sn-glycerol 3-phosphate. Second, the mitochondrial outer membrane enzyme glycerol-3-phosphate acyltransferase esterifies an acyl-group to the sn-1 position of sn-glycerol 3-phosphate to form 1-acyl-sn-glycerol 3-phosphate (lysophosphatidic acid or LPA). Third, the enzyme 1-acyl-sn-glycerol-3-phosphate acyltransferase converts LPA into phosphatidic acid (PA or 1,2-diacyl-sn-glycerol 3-phosphate) by esterifying an acyl-group to the sn-2 position of the glycerol backbone. PA is then transferred to the inner mitochondrial membrane to continue cardiolipin synthesis. Fourth, magnesium-dependent phosphatidate cytidylyltransferase catalyzes the conversion of PA into CDP-diacylglycerol. Fifth, CDP-diacylglycerol--glycerol-3-phosphate 3-phosphatidyltransferase synthesizes phosphatidylglycerophosphate (PGP). Sixth, phosphatidylglycerophosphatase and protein-tyrosine phosphatase dephosphorylates PGP to form phosphatidylglycerol (PG). Last, cardiolipin synthase catalyzes the synthesis of cardiolipin by transferring a phosphatidyl group from a second CDP-diacylglycerol to PG. It requires a divalent metal cation cofactor.

## References
PMID 16678169, PMID 21173190, PMID 22409430, PMID 16460752, PMID 24549054, PMID 7772607, PMID 14702039, PMID 17974005